# Nitrotoluene degradation - Xanthomonas citri pv. fuscans
KEGG pathway xfu00633
Organism: Xanthomonas citri pv. fuscans (Prokaryotes > Bacteria > other Gammaproteobacteria > Xanthomonas)
Genes are placed on KEGG's reference pathway by orthology. The organism may not use every step.
Class: Metabolism > Xenobiotics biodegradation and metabolism

Reactions
* Trinitrotoluene => 4-Hydroxylamino-2,6-dinitrotoluene. Trinitrotoluene + 2 NADPH + 2 H+ <=> 4-Hydroxylamino-2,6-dinitrotoluene + 2 NADP+ + H2O (R08014, EC 1.-.-.-). Catalysed by N-ethylmaleimide reductase: nemA (XFF4834R_chr24870), XFF4834R_chr31380.
* Trinitrotoluene => 4-Hydroxylamino-2,6-dinitrotoluene. Trinitrotoluene + 2 NADH + 2 H+ <=> 4-Hydroxylamino-2,6-dinitrotoluene + 2 NAD+ + H2O (R08017, EC 1.-.-.-). Catalysed by N-ethylmaleimide reductase: nemA, XFF4834R_chr31380.
* Trinitrotoluene => 2-Hydroxylamino-4,6-dinitrotoluene. Trinitrotoluene + 2 NADH + 2 H+ <=> 2-Hydroxylamino-4,6-dinitrotoluene + 2 NAD+ + H2O (R08042, EC 1.-.-.-). Catalysed by N-ethylmaleimide reductase: nemA, XFF4834R_chr31380.
